# Biosynthesis of amino acids - Helicobacter pylori UM037
KEGG pathway hpyi01230
Organism: Helicobacter pylori UM037 (Prokaryotes > Bacteria > Campylobacterota > Helicobacter)
Projected from a reference pathway through KEGG orthologs, so not all of it need apply to this organism.
Class: Pathway map

Shikimate pathway, phosphoenolpyruvate + erythrose-4P => chorismate (module M00022, complete in this genome)
1) Phosphoenolpyruvate + D-Erythrose 4-phosphate => 2-Dehydro-3-deoxy-D-arabino-heptonate 7-phosphate. Phosphoenolpyruvate + D-Erythrose 4-phosphate + H2O <=> 2-Dehydro-3-deoxy-D-arabino-heptonate 7-phosphate + Orthophosphate (R01826, EC 2.5.1.54). Catalysed by 3-deoxy-7-phosphoheptulonate synthase: K750_07885.
2) 2-Dehydro-3-deoxy-D-arabino-heptonate 7-phosphate => 3-Dehydroquinate. 2-Dehydro-3-deoxy-D-arabino-heptonate 7-phosphate <=> 3-Dehydroquinate + Orthophosphate (R03083, EC 4.2.3.4). Catalysed by 3-dehydroquinate synthase: K750_02990.
3) 3-Dehydroquinate => 3-Dehydroshikimate. 3-Dehydroquinate <=> 3-Dehydroshikimate + H2O (R03084, EC 4.2.1.10). Catalysed by 3-dehydroquinate dehydratase II: K750_03615.
4) 3-Dehydroshikimate => Shikimate. Shikimate + NADP+ <=> 3-Dehydroshikimate + NADPH + H+ (R02413, EC 1.1.1.25). Catalysed by shikimate dehydrogenase: K750_02195.
5) Shikimate => Shikimate 3-phosphate. ATP + Shikimate <=> ADP + Shikimate 3-phosphate (R02412, EC 2.7.1.71). Catalysed by shikimate kinase: K750_07760.
6) Shikimate 3-phosphate => 5-O-(1-Carboxyvinyl)-3-phosphoshikimate. Phosphoenolpyruvate + Shikimate 3-phosphate <=> Orthophosphate + 5-O-(1-Carboxyvinyl)-3-phosphoshikimate (R03460, EC 2.5.1.19). Catalysed by 3-phosphoshikimate 1-carboxyvinyltransferase: K750_06840.
7) 5-O-(1-Carboxyvinyl)-3-phosphoshikimate => Chorismate. 5-O-(1-Carboxyvinyl)-3-phosphoshikimate <=> Chorismate + Orthophosphate (R01714, EC 4.2.3.5). Catalysed by chorismate synthase: K750_05630.

Tryptophan biosynthesis, chorismate => tryptophan (module M00023, complete in this genome)
1) Chorismate => Anthranilate. Chorismate + Ammonia <=> Anthranilate + Pyruvate + H2O (R00985, EC 4.1.3.27). Catalysed by anthranilate synthase component I: K750_02010; anthranilate synthase component II: K750_02005. Alternatively: Chorismate + L-Glutamine <=> Anthranilate + Pyruvate + L-Glutamate (R00986, EC 4.1.3.27). Catalysed by anthranilate synthase component I: K750_02010; anthranilate synthase component II: K750_02005.
2) Anthranilate => N-(5-Phospho-D-ribosyl)anthranilate. N-(5-Phospho-D-ribosyl)anthranilate + Diphosphate <=> Anthranilate + 5-Phospho-alpha-D-ribose 1-diphosphate (R01073, EC 2.4.2.18). Catalysed by anthranilate phosphoribosyltransferase: K750_02000.
3) N-(5-Phospho-D-ribosyl)anthranilate <=> 1-(2-Carboxyphenylamino)-1-deoxy-D-ribulose 5-phosphate (R03509, EC 5.3.1.24). Catalysed by indole-3-glycerol phosphate synthase / phosphoribosylanthranilate isomerase: K750_01995.
4) 1-(2-Carboxyphenylamino)-1-deoxy-D-ribulose 5-phosphate => Indoleglycerol phosphate. 1-(2-Carboxyphenylamino)-1-deoxy-D-ribulose 5-phosphate <=> Indoleglycerol phosphate + CO2 + H2O (R03508, EC 4.1.1.48). Catalysed by indole-3-glycerol phosphate synthase: K750_02950; indole-3-glycerol phosphate synthase / phosphoribosylanthranilate isomerase: K750_01995.
5) Indoleglycerol phosphate => L-Tryptophan. L-Serine + Indoleglycerol phosphate <=> L-Tryptophan + D-Glyceraldehyde 3-phosphate + H2O (R02722, EC 4.2.1.20). Catalysed by tryptophan synthase alpha chain: K750_01985; tryptophan synthase beta chain: K750_01990.

Threonine biosynthesis, aspartate => homoserine => threonine (module M00018, complete in this genome)
1) L-Aspartate => 4-Phospho-L-aspartate. ATP + L-Aspartate <=> ADP + 4-Phospho-L-aspartate (R00480, EC 2.7.2.4). Catalysed by aspartate kinase: K750_02310.
2) 4-Phospho-L-aspartate => L-Aspartate 4-semialdehyde. L-Aspartate 4-semialdehyde + Orthophosphate + NADP+ <=> 4-Phospho-L-aspartate + NADPH + H+ (R02291, EC 1.2.1.11). Catalysed by aspartate-semialdehyde dehydrogenase: K750_02495.
3) L-Aspartate 4-semialdehyde => L-Homoserine. L-Homoserine + NAD+ <=> L-Aspartate 4-semialdehyde + NADH + H+ (R01773, EC 1.1.1.3). Catalysed by homoserine dehydrogenase: K750_04825. Alternatively: L-Homoserine + NADP+ <=> L-Aspartate 4-semialdehyde + NADPH + H+ (R01775, EC 1.1.1.3). Catalysed by homoserine dehydrogenase: K750_04825.
4) L-Homoserine => O-Phospho-L-homoserine. ATP + L-Homoserine <=> ADP + O-Phospho-L-homoserine (R01771, EC 2.7.1.39). Catalysed by homoserine kinase: K750_03555.
5) O-Phospho-L-homoserine => L-Threonine. O-Phospho-L-homoserine + H2O <=> L-Threonine + Orthophosphate (R01466, EC 4.2.3.1). Catalysed by threonine synthase: K750_09430.

Pentose phosphate pathway, non-oxidative phase, fructose-6P => ribose-5P (module M00007, complete in this genome)
1) D-Fructose 6-phosphate + D-Glyceraldehyde 3-phosphate <=> D-Erythrose 4-phosphate + D-Xylulose 5-phosphate (R01067, EC 2.2.1.1). Catalysed by transketolase: K750_03370.
2) D-Erythrose 4-phosphate + D-Fructose 6-phosphate <=> Sedoheptulose 7-phosphate + D-Glyceraldehyde 3-phosphate. Sedoheptulose 7-phosphate + D-Glyceraldehyde 3-phosphate <=> D-Erythrose 4-phosphate + D-Fructose 6-phosphate (R08575, EC 2.2.1.2). Catalysed by transaldolase: K750_00960.
3) Sedoheptulose 7-phosphate + D-Glyceraldehyde 3-phosphate <=> D-Ribose 5-phosphate + D-Xylulose 5-phosphate (R01641, EC 2.2.1.1). Catalysed by transketolase: K750_03370.
4) D-Xylulose 5-phosphate <=> D-Ribulose 5-phosphate. D-Ribulose 5-phosphate <=> D-Xylulose 5-phosphate (R01529, EC 5.1.3.1). Catalysed by ribulose-phosphate 3-epimerase: K750_00475.
5) D-Ribulose 5-phosphate <=> D-Ribose 5-phosphate. D-Ribose 5-phosphate <=> D-Ribulose 5-phosphate (R01056, EC 5.3.1.6). Catalysed by ribose 5-phosphate isomerase B: K750_05150.

Citrate cycle, first carbon oxidation, oxaloacetate => 2-oxoglutarate (module M00010, complete in this genome)
1) Oxaloacetate + Acetyl-CoA => Citrate. Citrate + CoA <=> Acetyl-CoA + H2O + Oxaloacetate (R00351, EC 2.3.3.1). Catalysed by citrate synthase: K750_00055.
2) Citrate => Isocitrate. Citrate <=> cis-Aconitate + H2O (R01325, EC 4.2.1.3). Catalysed by aconitate hydratase 2 / 2-methylisocitrate dehydratase: K750_06405. Then: Isocitrate <=> cis-Aconitate + H2O (R01900, EC 4.2.1.3). Catalysed by aconitate hydratase 2 / 2-methylisocitrate dehydratase: K750_06405. Alternatively: Citrate <=> Isocitrate (R01324, EC 4.2.1.3). Catalysed by aconitate hydratase 2 / 2-methylisocitrate dehydratase: K750_06405.
3) Isocitrate => 2-Oxoglutarate. Isocitrate + NADP+ <=> Oxalosuccinate + NADPH + H+ (R01899, EC 1.1.1.42). Catalysed by isocitrate dehydrogenase: K750_00050. Then: Oxalosuccinate <=> 2-Oxoglutarate + CO2 (R00268, EC 1.1.1.42). Catalysed by isocitrate dehydrogenase: K750_00050. Alternatively: Isocitrate + NADP+ <=> 2-Oxoglutarate + CO2 + NADPH + H+ (R00267, EC 1.1.1.42). Catalysed by isocitrate dehydrogenase: K750_00050.

Cysteine biosynthesis, serine => cysteine (module M00021, complete in this genome)
1) L-Serine => O-Acetyl-L-serine. L-Serine + Acetyl-CoA <=> O-Acetyl-L-serine + CoA (R00586, EC 2.3.1.30). Catalysed by serine O-acetyltransferase: K750_02390.
2) O-Acetyl-L-serine + Hydrogen sulfide => L-Cysteine. O-Acetyl-L-serine + Hydrogen sulfide <=> L-Cysteine + Acetate (R00897, EC 2.5.1.47). Catalysed by cysteine synthase: K750_09480.

Lysine biosynthesis, succinyl-DAP pathway, aspartate => lysine (module M00016, partly present)
1) L-Aspartate => 4-Phospho-L-aspartate. Reaction R00480 (K750_02310), as in step 1 of module M00018.
2) 4-Phospho-L-aspartate => L-Aspartate 4-semialdehyde. Reaction R02291 (K750_02495), as in step 2 of module M00018.
3) L-Aspartate 4-semialdehyde => (2S,4S)-4-Hydroxy-2,3,4,5-tetrahydrodipicolinate. L-Aspartate 4-semialdehyde + Pyruvate <=> (2S,4S)-4-Hydroxy-2,3,4,5-tetrahydrodipicolinate + H2O (R10147, EC 4.3.3.7). Catalysed by 4-hydroxy-tetrahydrodipicolinate synthase: K750_03745.
4) (2S,4S)-4-Hydroxy-2,3,4,5-tetrahydrodipicolinate => 2,3,4,5-Tetrahydrodipicolinate. 2,3,4,5-Tetrahydrodipicolinate + NAD+ + H2O <=> (2S,4S)-4-Hydroxy-2,3,4,5-tetrahydrodipicolinate + NADH + H+ (R04198, EC 1.17.1.8). Catalysed by 4-hydroxy-tetrahydrodipicolinate reductase: K750_04035. Alternatively: 2,3,4,5-Tetrahydrodipicolinate + NADP+ + H2O <=> (2S,4S)-4-Hydroxy-2,3,4,5-tetrahydrodipicolinate + NADPH + H+ (R04199, EC 1.17.1.8). Catalysed by 4-hydroxy-tetrahydrodipicolinate reductase: K750_04035.
5) 2,3,4,5-Tetrahydrodipicolinate => N-Succinyl-2-L-amino-6-oxoheptanedioate. Succinyl-CoA + 2,3,4,5-Tetrahydrodipicolinate + H2O <=> CoA + N-Succinyl-2-L-amino-6-oxoheptanedioate (R04365, EC 2.3.1.117). Catalysed by 2,3,4,5-tetrahydropyridine-2,6-dicarboxylate N-succinyltransferase: K750_05430.
6) N-Succinyl-2-L-amino-6-oxoheptanedioate => N-Succinyl-LL-2,6-diaminoheptanedioate. Reaction R04475. No gene is listed for this step.
7) N-Succinyl-LL-2,6-diaminoheptanedioate => LL-2,6-Diaminoheptanedioate. N-Succinyl-LL-2,6-diaminoheptanedioate + H2O <=> Succinate + LL-2,6-Diaminoheptanedioate (R02734, EC 3.5.1.18). Catalysed by succinyl-diaminopimelate desuccinylase: K750_07455.
8) LL-2,6-Diaminoheptanedioate <=> meso-2,6-Diaminoheptanedioate (R02735, EC 5.1.1.7). Catalysed by diaminopimelate epimerase: K750_05110.
9) meso-2,6-Diaminoheptanedioate => L-Lysine. meso-2,6-Diaminoheptanedioate <=> L-Lysine + CO2 (R00451, EC 4.1.1.20). Catalysed by diaminopimelate decarboxylase: K750_03025.

Valine/isoleucine biosynthesis, pyruvate => valine / 2-oxobutanoate => isoleucine (module M00019, partly present)
1) Pyruvate => (S)-2-Acetolactate. Reaction R00226. No gene is listed for this step.
2) (S)-2-Acetolactate <=> 3-Hydroxy-3-methyl-2-oxobutanoic acid (R05071, EC 1.1.1.86). Catalysed by ketol-acid reductoisomerase: K750_10025.
3) 3-Hydroxy-3-methyl-2-oxobutanoic acid => (R)-2,3-Dihydroxy-3-methylbutanoate. (R)-2,3-Dihydroxy-3-methylbutanoate + NADP+ <=> 3-Hydroxy-3-methyl-2-oxobutanoic acid + NADPH + H+ (R04440, EC 1.1.1.86). Catalysed by ketol-acid reductoisomerase: K750_10025.
* Alternative to steps 2-3: (S)-2-Acetolactate => (R)-2,3-Dihydroxy-3-methylbutanoate. (R)-2,3-Dihydroxy-3-methylbutanoate + NADP+ <=> (S)-2-Acetolactate + NADPH + H+ (R04439, EC 1.1.1.86). Catalysed by ketol-acid reductoisomerase: K750_10025.
4) (R)-2,3-Dihydroxy-3-methylbutanoate => 3-Methyl-2-oxobutanoic acid. Reaction R04441. No gene is listed for this step.
5) 3-Methyl-2-oxobutanoic acid <=> L-Valine. L-Valine + 2-Oxoglutarate <=> 3-Methyl-2-oxobutanoic acid + L-Glutamate (R01214, EC 2.6.1.42). Catalysed by branched-chain amino acid aminotransferase: K750_00815.
6) New starting compound: 2-Oxobutanoate => (S)-2-Aceto-2-hydroxybutanoate. Reaction R08648. No gene is listed for this step.
7) (S)-2-Aceto-2-hydroxybutanoate <=> (R)-3-Hydroxy-3-methyl-2-oxopentanoate (R05069, EC 1.1.1.86). Catalysed by ketol-acid reductoisomerase: K750_10025.
8) (R)-3-Hydroxy-3-methyl-2-oxopentanoate => (R)-2,3-Dihydroxy-3-methylpentanoate. (R)-2,3-Dihydroxy-3-methylpentanoate + NADP+ <=> (R)-3-Hydroxy-3-methyl-2-oxopentanoate + NADPH + H+ (R05068, EC 1.1.1.86). Catalysed by ketol-acid reductoisomerase: K750_10025.
9) (R)-2,3-Dihydroxy-3-methylpentanoate => (S)-3-Methyl-2-oxopentanoic acid. Reaction R05070. No gene is listed for this step.
10) (S)-3-Methyl-2-oxopentanoic acid <=> L-Isoleucine. L-Isoleucine + 2-Oxoglutarate <=> (S)-3-Methyl-2-oxopentanoic acid + L-Glutamate (R02199, EC 2.6.1.42). Catalysed by branched-chain amino acid aminotransferase: K750_00815.

Glycolysis, core module involving three-carbon compounds (module M00002, partly present)
1) Glycerone phosphate <=> D-Glyceraldehyde 3-phosphate. D-Glyceraldehyde 3-phosphate <=> Glycerone phosphate (R01015, EC 5.3.1.1). Catalysed by triosephosphate isomerase (TIM): K750_07585.
2) D-Glyceraldehyde 3-phosphate <=> 3-Phospho-D-glyceroyl phosphate. D-Glyceraldehyde 3-phosphate + Orthophosphate + NAD+ <=> 3-Phospho-D-glyceroyl phosphate + NADH + H+ (R01061, EC 1.2.1.12). Catalysed by glyceraldehyde 3-phosphate dehydrogenase (phosphorylating): K750_01705, K750_04340.
3) 3-Phospho-D-glyceroyl phosphate <=> 3-Phospho-D-glycerate. ATP + 3-Phospho-D-glycerate <=> ADP + 3-Phospho-D-glyceroyl phosphate (R01512, EC 2.7.2.3). Catalysed by phosphoglycerate kinase: pgk (K750_01710).
4) 3-Phospho-D-glycerate <=> 2-Phospho-D-glycerate. 2-Phospho-D-glycerate <=> 3-Phospho-D-glycerate (R01518, EC 5.4.2.12). Catalysed by 2,3-bisphosphoglycerate-independent phosphoglycerate mutase: K750_06670.
5) 2-Phospho-D-glycerate <=> Phosphoenolpyruvate. 2-Phospho-D-glycerate <=> Phosphoenolpyruvate + H2O (R00658, EC 4.2.1.11). Catalysed by enolase 1/2/3: eno (K750_07775).
6) Phosphoenolpyruvate => Pyruvate. Reaction R00200. No gene is listed for this step.

Tyrosine biosynthesis, chorismate => HPP => tyrosine (module M00025, partly present)
1) Chorismate <=> Prephenate (R01715, EC 5.4.99.5). Catalysed by chorismate mutase: K750_03030.
2) Prephenate => 3-(4-Hydroxyphenyl)pyruvate. Prephenate + NAD+ <=> 3-(4-Hydroxyphenyl)pyruvate + CO2 + NADH + H+ (R01728, EC 1.3.1.12). Catalysed by prephenate dehydrogenase: K750_01510.
3) 3-(4-Hydroxyphenyl)pyruvate => L-Tyrosine. L-Tyrosine + 2-Oxoglutarate <=> 3-(4-Hydroxyphenyl)pyruvate + L-Glutamate (R00734, EC 2.6.1.1). Catalysed by aspartate aminotransferase: K750_05660.

Serine biosynthesis, glycerate-3P => serine (module M00020, partly present)
1) 3-Phospho-D-glycerate <=> 3-Phosphonooxypyruvate. 3-Phospho-D-glycerate + NAD+ <=> 3-Phosphonooxypyruvate + NADH + H+ (R01513, EC 1.1.1.95). Catalysed by D-3-phosphoglycerate dehydrogenase / 2-oxoglutarate reductase: K750_06860.
2) 3-Phosphonooxypyruvate <=> O-Phospho-L-serine. Reaction R04173. No gene is listed for this step.
3) O-Phospho-L-serine => L-Serine. O-Phospho-L-serine + H2O <=> L-Serine + Orthophosphate (R00582, EC 3.1.3.3). Catalysed by phosphoserine phosphatase: K750_05575.

Further reactions
* L-Cystathionine => L-Homocysteine. L-Cystathionine + H2O <=> L-Homocysteine + Ammonia + Pyruvate (R01286, EC 4.4.1.13). Catalysed by cysteine-S-conjugate beta-lyase: K750_09475.
* L-Methionine => S-Adenosyl-L-methionine. Orthophosphate + Diphosphate + S-Adenosyl-L-methionine <=> ATP + L-Methionine + H2O (R00177, EC 2.5.1.6). Catalysed by S-adenosylmethionine synthetase: K750_07570.
* S-Ribosyl-L-homocysteine => L-Homocysteine. S-Ribosyl-L-homocysteine <=> (S)-4,5-Dihydroxypentane-2,3-dione + L-Homocysteine (R01291, EC 4.4.1.21). Catalysed by S-ribosylhomocysteine lyase: K750_09470.
* L-Arginine => L-Ornithine + Urea. L-Arginine + H2O <=> L-Ornithine + Urea (R00551, EC 3.5.3.1). Catalysed by arginase: K750_00530.
* D-Fructose 1,6-bisphosphate <=> D-Glyceraldehyde 3-phosphate. D-Fructose 1,6-bisphosphate <=> Glycerone phosphate + D-Glyceraldehyde 3-phosphate (R01068, EC 4.1.2.13). Catalysed by fructose-bisphosphate aldolase, class II: kbaY (K750_07660).
* (S)-1-Pyrroline-5-carboxylate => L-Proline. L-Proline + NADP+ <=> (S)-1-Pyrroline-5-carboxylate + NADPH + H+ (R01251, EC 1.5.1.2). Catalysed by pyrroline-5-carboxylate reductase: K750_10065.
* Phenylpyruvate => L-Phenylalanine. L-Phenylalanine + 2-Oxoglutarate <=> Phenylpyruvate + L-Glutamate (R00694, EC 2.6.1.1). Catalysed by aspartate aminotransferase: K750_05660.
* D-Ribose 5-phosphate => 5-Phospho-alpha-D-ribose 1-diphosphate. ATP + D-Ribose 5-phosphate <=> AMP + 5-Phospho-alpha-D-ribose 1-diphosphate (R01049, EC 2.7.6.1). Catalysed by ribose-phosphate pyrophosphokinase: K750_06165.
* L-Aspartate <=> Oxaloacetate. L-Aspartate + 2-Oxoglutarate <=> Oxaloacetate + L-Glutamate (R00355, EC 2.6.1.1). Catalysed by aspartate aminotransferase: K750_05660.
* L-Glutamate => L-Glutamine. ATP + L-Glutamate + Ammonia <=> ADP + Orthophosphate + L-Glutamine (R00253, EC 6.3.1.2). Catalysed by glutamine synthetase: K750_04225.
* Glycine <=> L-Serine. 5,10-Methylenetetrahydrofolate + Glycine + H2O <=> Tetrahydrofolate + L-Serine (R00945, EC 2.1.2.1). Catalysed by glycine hydroxymethyltransferase: glyA (K750_07625).
* L-Serine => Pyruvate. L-Serine <=> Pyruvate + Ammonia (R00220, EC 4.3.1.17). Catalysed by L-serine dehydratase: K750_07895.
* (S)-1-Pyrroline-5-carboxylate => L-Proline. L-Proline + NAD+ <=> (S)-1-Pyrroline-5-carboxylate + NADH + H+ (R01248, EC 1.5.1.2). Catalysed by pyrroline-5-carboxylate reductase: K750_10065.
* O-Phospho-L-serine => L-Cysteine. O-Phospho-L-serine + Hydrogen sulfide <=> L-Cysteine + Orthophosphate (R07274, EC 2.5.1.47). Catalysed by cysteine synthase: K750_09480.
* L-Leucine <=> 4-Methyl-2-oxopentanoate. L-Leucine + 2-Oxoglutarate <=> 4-Methyl-2-oxopentanoate + L-Glutamate (R01090, EC 2.6.1.42). Catalysed by branched-chain amino acid aminotransferase: K750_00815.

Modules complete in this genome
* Cysteine biosynthesis, serine => cysteine (M00021)
* Shikimate pathway, phosphoenolpyruvate + erythrose-4P => chorismate (M00022)
* Tryptophan biosynthesis, chorismate => tryptophan (M00023)
* Citrate cycle, first carbon oxidation, oxaloacetate => 2-oxoglutarate (M00010)
* PRPP biosynthesis, ribose-5P => PRPP (M00005)
* Pentose phosphate pathway, non-oxidative phase, fructose-6P => ribose-5P (M00007)
* Threonine biosynthesis, aspartate => homoserine => threonine (M00018)
